AGORA2 Streptococcus agalactiae GB00092: Heme synthesis
Organism: Streptococcus agalactiae GB00092
7 reactions and 1 gene.

1. Ferrochelatase, Cytosol
   Fe2+ + Protoporphyrin => 2 H+ + Protoheme  (cytosol)

2. glutamate-1-semialdehyde aminotransferase, EC 5.4.3.8
   L-Glutamate 1-semialdehyde <=> 5-Amino-4-oxopentanoate  (cytosol)

3. Porphobilinogen Synthase, EC 4.2.1.24
   2 5-Amino-4-oxopentanoate => 2 H2O + H+ + Porphobilinogen  (cytosol)

4. Hydroxymethylbilane Synthase, EC 2.5.1.61, 4.3.1.8
   H2O + 4 Porphobilinogen => Hydroxymethylbilane + 4 Ammonium  (cytosol)

5. Uroporphyrinogen-Iii Synthase, EC 4.2.1.75
   Hydroxymethylbilane => H2O + Uroporphyrinogen III  (cytosol)

6. Uroporphyrinogen Decarboxylase (Uroporphyrinogen Iii), EC 4.1.1.37
   4 H+ + Uroporphyrinogen III => 4 CO2 + Coproporphyrinogen III  (cytosol)

7. Coproporphyrinogen Oxidase (O2 Required), EC 1.3.3.3
   Coproporphyrinogen III + 2 H+ + O2 => 2 CO2 + 2 H2O + Protoporphyrinogen IX  (cytosol)
   Genes: SAG0309_RS116710